panAcidaminococcus_intestini (opencobra/cobratoolbox): CoA synthesis
Organism: Acidaminococcus intestini RyC-MR95
9 reactions and 9 genes.

1. acyl-carrier protein synthase, EC 2.7.8.7
   apoprotein + CoA → acyl carrier protein + H+ + adenosine 3,5-bismonophosphate(4-)  (cytosol)
   Genes: 568816.8.peg.760

2. 2 dehydropantoate 2 reductase
   2-Dehydropantoate + H+ + NADPH ⇌ NADP+ + (R)-Pantoate  (cytosol)
   Genes: (568816.8.peg.324 or 568816.8.peg.848) or 568816.8.peg.107

3. pantothenate synthase, EC 6.3.2.1
   beta-alanine + ATP + (R)-Pantoate → AMP + H+ + (R)-Pantothenate + Diphosphate  (cytosol)
   Genes: 568816.8.peg.1247

4. Pantothenate Kinase, EC 2.7.1.33
   ATP + (R)-Pantothenate → D-4-Phosphopantothenate + ADP + H+  (cytosol)
   Genes: 568816.8.peg.780

5. Phosphopantothenate-Cysteine Ligase, EC 6.3.2, 6.3.2.5
   D-4-Phosphopantothenate + ATP + L-cysteine → N-((R)-4-Phosphopantothenoyl)-L-cysteine + AMP + H+ + Diphosphate  (cytosol)
   Genes: 568816.8.peg.1487

6. Phosphopantothenoylcysteine Decarboxylase, EC 4.1.1.36
   N-((R)-4-Phosphopantothenoyl)-L-cysteine + H+ → CO2 + Pantetheine 4-phosphate  (cytosol)
   Genes: 568816.8.peg.1487 and 568816.8.peg.1487

7. Phosphopantetheine Adenylyltransferase (Ec 2.7.7.3)
   ATP + H+ + Pantetheine 4-phosphate → Dephospho-CoA + Diphosphate  (cytosol)
   Genes: 568816.8.peg.1616

8. Dephospho Coenzyme A Kinase, EC 2.7.1.24
   ATP + Dephospho-CoA → ADP + CoA + H+  (cytosol)
   Genes: 568816.8.peg.2059

9. (R)-4-Phosphopantothenate:L-Cysteine Ligase Ec:6.3.2.5
   D-4-Phosphopantothenate + CTP + L-cysteine → N-((R)-4-Phosphopantothenoyl)-L-cysteine + CMP + H+ + Diphosphate  (cytosol)
   Genes: 568816.8.peg.1487